glycine cleavage in Dyadobacter sp. SG02
Subsystem of Dyadobacter_sp_SG02 (AuReMe/HoloInteract), a genome-scale metabolic model of Dyadobacter sp. SG02. It holds 3 reactions and 4 genes.

1. aminomethyl-transferring glycine dehydrogenase (GCVP-RXN)
   glycine + a [glycine-cleavage complex H protein] N6-[(R)-lipoyl]-L-lysine + H+ <=> a [glycine-cleavage complex H protein] N6-aminomethyldihydrolipoyl-L-lysine + CO2  (cytosol)
   Genes: BMW93_RS11550

2. glycine cleavage system aminomethyltransferase GcvT (GCVT-RXN)
   a [glycine-cleavage complex H protein] N6-aminomethyldihydrolipoyl-L-lysine + a tetrahydrofolate <=> a [glycine-cleavage complex H protein] N6-dihydrolipoyl-L-lysine + a 5,10-methylenetetrahydrofolate + ammonium  (cytosol)
   Genes: BMW93_RS20375

3. dihydrolipoyl dehydrogenase (RXN-8629)
   a [glycine-cleavage complex H protein] N6-dihydrolipoyl-L-lysine + NAD+ <=> a [glycine-cleavage complex H protein] N6-[(R)-lipoyl]-L-lysine + NADH + H+  (cytosol)
   Genes: (BMW93_RS11930) or (BMW93_RS28705)